One subsystem of output_orthofinder_from_UTI89 (PaulineGHG/aucomana), a genome-scale metabolic model of an organism or community that the file does not name: 3 reactions and 3 genes.

reaction | equation | compartment | EC | gene rule | PMID
putative lipoprotein | chitin + H2O -> 2 a chitodextrin | cytosol | - | (LF82_2857) or (LF82_0302) | -
probable bifunctional chitinase/lysozyme | a chitodextrin + H2O -> N,N'-diacetylchitobiose | cytosol | - | LF82_0302 | -
N,N'-diacetylchitobiose β-N-acetylglucosaminidase | N,N'-diacetylchitobiose + H2O -> 2 N-Acetyl-D-glucosamine | cytosol | - | LF82_1445 | -

Subsystem: chitin degradation III (Serratia)